Teichoic acid biosynthesis - Acinetobacter baumannii MDR-ZJ06
KEGG pathway abz00552
Organism: Acinetobacter baumannii MDR-ZJ06 (Prokaryotes > Bacteria > other Gammaproteobacteria > Acinetobacter)
Derived from the reference map by orthology, which does not show that the pathway is active here.
Class: Metabolism > Glycan biosynthesis and metabolism

Teichoic acids (TAs) are a class of cell surface glycopolymers found in the cell wall of Gram-positive bacteria. They are anionic polymers consisting of glycerol phosphate (GroP) or ribitol phosphate (RboP) repeat units linked by phosphodiester bonds. There are two types of teichoic acids: wall teichoic acid (WTA), which is attached to peptidoglycan by a disaccharide linkage unit, and lipoteichoic acid (LTA), which is attached to the plasma membrane by the Glc-DAG anchor. The repat units of both WTA and LTA may further be modified by glycosyl residues and/or D-alanine esters, generating structural variations.

## Reactions
* di-trans,poly-cis-Undecaprenyl diphosphate => di-trans,poly-cis-Undecaprenyl phosphate. di-trans,poly-cis-Undecaprenyl diphosphate + H2O <=> di-trans,poly-cis-Undecaprenyl phosphate + Orthophosphate (R05627, EC 3.6.1.27). Catalysed by undecaprenyl-diphosphatase: ABZJ_03200; undecaprenyl-diphosphatase: ABZJ_00537, ABZJ_00021.
